437897.0 (lanl/friendlyNets): Inositol phosphate metabolism
Organism: Megamonas funiformis
4 reactions and 4 genes.
The model file names no subsystems; reactions are grouped by the subsystem or pathway that their identifiers have in BiGG, VMH, KEGG or MetaCyc, so a group may be only a fragment of its pathway.

reaction | equation | compartment | EC | gene rule | PMID
rxn03023_c0: ATP:5-dehydro-2-deoxy-D-gluconate 6-phosphotransferase | 5-Dehydro-2-deoxy-D-gluconate + ATP → DKHP + ADP + H+ | cytosol | 2.7.1.92 | QIB58898.1 | -
rxn01176_c0: 2-Deoxy-5-keto-D-gluconic acid 6-phosphate Dihydroxyacetone phosphate-lyase | DKHP ⇌ 3-Oxopropanoate + Glycerone-phosphate | cytosol | 4.1.2.29 | QIB58897.1 | -
rxn12146_c0: 5-Deoxy-glucuranate isomerase | 5-Deoxy glucuronic acid ⇌ DKH | cytosol | 5.3.1.- | QIB58899.1 | -
rxn02007_c0: 2,4,6/3,5-Pentahydroxycyclohexanone hydro-lyase | 2-Inosose → DKDI + H2O | cytosol | 4.2.1.44 | QIB58906.1 | -

Genes: QIB58898.1, QIB58897.1, QIB58899.1, QIB58906.1